v2 (pnnl/ChatGEM): Reactions with no subsystem (part 5 of 9)
Organism: an organism or community that the file does not name
1838 reactions and 1154 genes.

814. Monooxygenase, EC 1.14.99.-
   2-methoxy-3-methyl-6-all-trans-nonaprenylhydroquinone + NADPH + Oxygen => 3-demethylubiquinol-9 + H2O + NADP+  (cytoplasm)
   Genes: 1121016

815. homoserine O-acetyltransferase (rev)
   CoA + O-Acetyl-L-homoserine => Acetyl coenzyme A + L-Homoserine  (cytoplasm)
   Genes: 1136710

816. pynA PKS and pynI
   Acetyl coenzyme A + 6 Malonyl coenzyme A + 7 NADPH + L-Serine => 6 CO2 + 7 CoA + 6 H2O + 7 NADP+ + Pyranonigrin J  (cytoplasm)
   Genes: pynI and pynA

817. Cyclization of pyranonigrin J
   2 NADPH + Oxygen + Pyranonigrin J => 4 Intracellular protons + H2O + 2 NADP+ + De-methyl pyranonigrin H  (cytoplasm)
   Genes: pynG and pynD

818. Dehydration of de-metyhl pyranonigrin H
   De-methyl pyranonigrin H => H2O + De-methyl pyranonigrin E  (cytoplasm)
   Genes: pynH or pynE

819. Reduction of de-methyl pyranonigrin E
   NADPH + De-methyl pyranonigrin E => NADP+ + Pyranonigrin K  (cytoplasm)
   Genes: pynE

820. PKS for the production of TAN-1612
   Acetyl coenzyme A + 9 Malonyl coenzyme A + NADPH + Oxygen => 9 CO2 + 10 CoA + 3 H2O + NADP+ + Non-methylated TAN-1612  (cytoplasm)
   Genes: adaA and adaB and adaC

821. PKS AdaA with AdaC KO
   Acetyl coenzyme A + 9 Malonyl coenzyme A => 9 CO2 + 10 CoA + H2O + Alternative product in AdaC knockout  (cytoplasm)
   Genes: adaA and adaB

822. Decarboxylation to alternative product in AdaC KO
   Alternative product in AdaC knockout => CO2 + Decarboxylated alternative product in AdaC knockout  (cytoplasm)
   Genes: adaA or adaB

823. Type III PKS
   Acetyl coenzyme A + 2 Malonyl coenzyme A => 2 CO2 + 3 CoA + Triacetate lactone  (cytoplasm)
   Genes: An-csyA

824. Type III PKS
   Acetyl coenzyme A + 3 Malonyl coenzyme A => 3 CO2 + 4 CoA + Tetraacetic acid lactone  (cytoplasm)
   Genes: An-csyA

825. caaA PKS
   Acetyl coenzyme A + (S)-Malate + 2 Malonyl coenzyme A => Carlosic acid + 2 CO2 + 3 CoA  (cytoplasm)
   Genes: caaA and caaB

826. Decarboxylation of carlosic acid
   Carlosic acid => CO2 + Demethyl-decarboxy agglomerin F  (cytoplasm)
   Genes: caaC

827. Dioxigenation of decarboxylated carlosic acid
   Demethyl-decarboxy agglomerin F + Oxygen => Demethyl agglomerin F  (cytoplasm)
   Genes: caaD

828. vanillin synthase (rev)
   Acetyl coenzyme A + Vanillin => 4-Hydroxy-3-methoxyphenyl-beta-hydroxypropanoyl-CoA  (cytoplasm)

829. trans-feruloyl-CoA hydratase (rev)
   4-Hydroxy-3-methoxyphenyl-beta-hydroxypropanoyl-CoA => trans-feruloyl-CoA + H2O  (cytoplasm)

830. trans-feruloyl-CoA hydratase (fwd)
   trans-feruloyl-CoA + H2O => 4-Hydroxy-3-methoxyphenyl-beta-hydroxypropanoyl-CoA  (cytoplasm)

831. vanillin synthase (fwd)
   4-Hydroxy-3-methoxyphenyl-beta-hydroxypropanoyl-CoA => Acetyl coenzyme A + Vanillin  (cytoplasm)

832. histamine N-acetyltransferase (fwd)
   Acetyl coenzyme A + Histamine => CoA + N-Acetylhistamine  (cytoplasm)

833. histamine N-acetyltransferase (rev)
   CoA + N-Acetylhistamine => Acetyl coenzyme A + Histamine  (cytoplasm)

834. homoserine O-acetyltransferase (fwd)
   Acetyl coenzyme A + L-Homoserine => CoA + O-Acetyl-L-homoserine  (cytoplasm)
   Genes: 1136710

835. PKS producing 4,7-Dihydroxy-5-methylcoumarin (fwd)
   Acetyl coenzyme A + 4 Malonyl coenzyme A => 4,7-Dihydroxy-5-methylcoumarin + 5 CoA  (cytoplasm)
   Genes: ktnS

836. PKS producing 4,7-Dihydroxy-5-methylcoumarin (rev)
   4,7-Dihydroxy-5-methylcoumarin + 5 CoA => Acetyl coenzyme A + 4 Malonyl coenzyme A  (cytoplasm)
   Genes: ktnS

837. B-ketoacyl-ACP synthase (c10,0), fatty acyl CoA synthase, EC 2.3.1.85, 2.3.1.41, 1.1.1.100, 4.2.1.61, 6.3.4.1, 6.4.1.2
   3 Malonyl coenzyme A + 4 NADPH => 6-Carboxyhexanoyl-CoA + 2 CO2 + 2 CoA + 2 H2O + 4 NADP+  (cytoplasm)

838. Type III PKS
   3 Malonyl coenzyme A => 3 CO2 + 3 CoA + Triacetate lactone  (cytoplasm)
   Genes: An-csyA

839. Type III PKS
   4 Malonyl coenzyme A => 4 CO2 + 4 CoA + Tetraacetic acid lactone  (cytoplasm)
   Genes: An-csyA

840. vanillin dehydrogenase (fwd)
   H2O + NAD+ + Vanillin => NADH + Vanillate  (cytoplasm)
   Genes: 1160771

841. vanillate decarboxylase
   Vanillate => CO2 + Guaiacol  (cytoplasm)
   Genes: 1200456 and 1093051

842. S-adenosyl-L-methionine:catechol O-methyltransferase, EC 2.1.1.6
   Guaiacol + NADPH + Oxygen => Catechol + Formaldehyde + H2O + NADP+  (cytoplasm)
   Genes: 190631 or 40535

843. vanillin dehydrogenase (rev)
   NADH + Vanillate => H2O + NAD+ + Vanillin  (cytoplasm)
   Genes: 1160771

844. Homoserine kinase, EC 2.7.1.39
   ATP + L-Homoserine => ADP + O-Phospho-L-homoserine  (cytoplasm)
   Genes: 214104

845. Threonine synthase, EC 4.2.3.1
   H2O + O-Phospho-L-homoserine => Orthophosphate + L-Threonine  (cytoplasm)
   Genes: 183233

846. Homoserine dehydrogenase I (rev)
   L-Homoserine + NAD+ => L-Aspartate 4-semialdehyde + NADH  (cytoplasm)
   Genes: 52305

847. Homoserine dehydrogenase I (fwd)
   L-Aspartate 4-semialdehyde + NADH => L-Homoserine + NAD+  (cytoplasm)
   Genes: 52305

848. Cystathionine-beta-lyase, EC 4.4.1.8
   H2O + L-Cystathionine => L-Homocysteine + Ammonia + Pyruvate  (cytoplasm)
   Genes: 1081360

849. Aminoacyl-tRNA synthetase (Ser)
   ATP + L-Serine + Aminoacyl-tRNA (Ser) => Aminoacyl-tRNA (Ser) loaded + AMP + Pyrophosphate  (cytoplasm)
   Genes: 1185987

850. Phosphatidylserine synthase (fwd)
   Cdp-diacylglycerol used for phosphatidylserine + L-Serine => CMP + Phosphatidylserine  (cytoplasm)
   Genes: 51030 or 1156950

851. Phosphatidylserine synthase (rev)
   CMP + Phosphatidylserine => Cdp-diacylglycerol used for phosphatidylserine + L-Serine  (cytoplasm)
   Genes: 51030 or 1156950

852. Acyldihydroxyacetonephosphate reductase/ acylglycerone-phosphate reductase (rev)
   NADP+ + 1-acyl-sn-glycerol-3-phosphate used for phosphatidylcholine => NADPH + 1-acyl-sn-glycerone phosphate used for phosphatidylcholine  (cytoplasm)
   Genes: 184098

853. Triosephosphate isomerase (fwd)
   Glycerone phosphate => D-Glyceraldehyde 3-phosphate  (cytoplasm)
   Genes: tpiA or 206602

854. Glycerol 3-phosphate dehydrogenase (NAD+ dependent) (fwd)
   NADH + Glycerone phosphate => sn-Glycerol 3-phosphate + NAD+  (cytoplasm)
   Genes: 48886 or 172049

855. Glycerol-3-phosphate acyltransferase, EC 2.3.1.15
   0.01 Dodecanoyl-[acyl-carrier protein] + 0.044 Tetradecanoyl-[acyl-carrier protein] + 0.077 Tetradecenoyl-[acyl-carrier protein] + 0.224 Hexadecanoyl-[acyl-carrier protein] + 0.039 Palmitoyl-[acyl-carrier protein] + 0.018 Hexadecadienoyl-[acyl-carrier protein] + 0.048 Heptadecanoic acid-[acyl-carrier protein] + 0.068 Octadecanoyl-[acyl-carrier protein] + 0.131 Octadecenoyl-[acyl-carrier protein] + 0.308 Octadecadienoyl-[acyl-carrier protein] + 0.021 Octadecatrienoic acid-[acyl-carrier protein] + 0.012 Eicosanoyl-[acyl-carrier protein] + sn-Glycerol 3-phosphate => Acyl-carrier protein + 1-acyl-sn-glycerol-3-phosphate used for phosphatidylcholine  (cytoplasm)
   Genes: 188006

856. Glycerol-3-phosphate acyltransferase, EC 2.3.1.15
   0.024 Dodecanoyl-[acyl-carrier protein] + 0.032 Tetradecanoyl-[acyl-carrier protein] + 0.017 Tetradecenoyl-[acyl-carrier protein] + 0.232 Hexadecanoyl-[acyl-carrier protein] + 0.027 Palmitoyl-[acyl-carrier protein] + 0.009 Hexadecadienoyl-[acyl-carrier protein] + 0.017 Heptadecanoic acid-[acyl-carrier protein] + 0.081 Octadecanoyl-[acyl-carrier protein] + 0.124 Octadecenoyl-[acyl-carrier protein] + 0.326 Octadecadienoyl-[acyl-carrier protein] + 0.111 Octadecatrienoic acid-[acyl-carrier protein] + sn-Glycerol 3-phosphate => Acyl-carrier protein + 1-acyl-sn-glycerol-3-phosphate used for cardiolipin  (cytoplasm)
   Genes: 188006

857. 1-acylglycerol-3-phosphate acyltransferase, EC 2.3.1.51
   0.024 Dodecanoyl-[acyl-carrier protein] + 0.032 Tetradecanoyl-[acyl-carrier protein] + 0.017 Tetradecenoyl-[acyl-carrier protein] + 0.232 Hexadecanoyl-[acyl-carrier protein] + 0.027 Palmitoyl-[acyl-carrier protein] + 0.009 Hexadecadienoyl-[acyl-carrier protein] + 0.017 Heptadecanoic acid-[acyl-carrier protein] + 0.081 Octadecanoyl-[acyl-carrier protein] + 0.124 Octadecenoyl-[acyl-carrier protein] + 0.326 Octadecadienoyl-[acyl-carrier protein] + 0.111 Octadecatrienoic acid-[acyl-carrier protein] + 1-acyl-sn-glycerol-3-phosphate used for cardiolipin => Acyl-carrier protein + Phosphatidate used for cardiolipin  (cytoplasm)
   Genes: 126602

858. Glycerol-3-phosphate O-acyltransferase, EC 2.3.1.15
   0.074 Hexadecanoyl-[acyl-carrier protein] + 0.222 Octadecenoyl-[acyl-carrier protein] + 0.704 Octadecadienoyl-[acyl-carrier protein] + sn-Glycerol 3-phosphate => Acyl-carrier protein + Monoacylglycerol-3-phosphate (for Sterolesters)  (cytoplasm)
   Genes: 188006

859. 1-acylglycerol-3-phosphate O-acyltransferase, EC 2.3.1.51
   0.074 Hexadecanoyl-[acyl-carrier protein] + 0.222 Octadecenoyl-[acyl-carrier protein] + 0.704 Octadecadienoyl-[acyl-carrier protein] + Monoacylglycerol-3-phosphate (for Sterolesters) => Acyl-carrier protein + 1,2-diacyl-sn-glycerol 3-phosphate (for Sterolesters)  (cytoplasm)
   Genes: 126602

860. Phosphatidate phosphatase, EC 3.1.3.4
   H2O + 1,2-diacyl-sn-glycerol 3-phosphate (for Sterolesters) => Orthophosphate + 1,2-diacyl-sn-glycerol (for Sterolesters)  (cytoplasm)
   Genes: 1182774

861. Glycerol-3-phosphate O-acyltransferase, EC 2.3.1.15
   0.024 Dodecanoyl-[acyl-carrier protein] + 0.013 Tetradecanoyl-[acyl-carrier protein] + 0.012 Tetradecenoyl-[acyl-carrier protein] + 0.002 Pentadecanoic acid-[acyl-carrier protein] + 0.154 Hexadecanoyl-[acyl-carrier protein] + 0.02 Palmitoyl-[acyl-carrier protein] + 0.008 Hexadecadienoyl-[acyl-carrier protein] + 0.002 Heptadecanoic acid-[acyl-carrier protein] + 0.026 Octadecanoyl-[acyl-carrier protein] + 0.374 Octadecenoyl-[acyl-carrier protein] + 0.327 Octadecadienoyl-[acyl-carrier protein] + 0.032 Octadecatrienoic acid-[acyl-carrier protein] + 0.006 Eicosanoyl-[acyl-carrier protein] + sn-Glycerol 3-phosphate => Acyl-carrier protein + Monoacylglycerol-3-Phosphate  (cytoplasm)
   Genes: 188006

862. Phosphatidate phosphatase, EC 3.1.3.4
   H2O + Monoacylglycerol-3-Phosphate => 2 Intracellular protons + Monoacylglycerol + Orthophosphate  (cytoplasm)
   Genes: 1182774

863. Glycerol-3-phosphate O-acyltransferase, EC 2.3.1.51
   0.024 Dodecanoyl-[acyl-carrier protein] + 0.013 Tetradecanoyl-[acyl-carrier protein] + 0.012 Tetradecenoyl-[acyl-carrier protein] + 0.002 Pentadecanoic acid-[acyl-carrier protein] + 0.154 Hexadecanoyl-[acyl-carrier protein] + 0.02 Palmitoyl-[acyl-carrier protein] + 0.008 Hexadecadienoyl-[acyl-carrier protein] + 0.002 Heptadecanoic acid-[acyl-carrier protein] + 0.026 Octadecanoyl-[acyl-carrier protein] + 0.374 Octadecenoyl-[acyl-carrier protein] + 0.327 Octadecadienoyl-[acyl-carrier protein] + 0.032 Octadecatrienoic acid-[acyl-carrier protein] + 0.006 Eicosanoyl-[acyl-carrier protein] + Monoacylglycerol-3-Phosphate => Acyl-carrier protein + Phosphatidic acid  (cytoplasm)
   Genes: 126602

864. Phosphatidate phosphatase, EC 3.1.3.4
   Phosphatidic acid + H2O => Diacylglycerol + Orthophosphate  (cytoplasm)
   Genes: 1182774

865. Triacylglycerol lipase, EC 3.1.1.3
   Diacylglycerol + H2O => 0.024 Dodecanoate + 0.013 Myristic acid + 0.012 Tetradecenoate + 0.002 Pentadecanoate + 0.154 Palmitate + 0.02 Hexadecenoate; Palmitoleic acid + 0.008 Hexadecadienoate + 0.002 Heptadecanoate + 0.026 Stearate + 0.374 Octadecenoate; Oleic acid + 0.327 Octadecadienoate; Linoleic acid + 0.032 Octadecatrienoate; α-linolenic acid + 0.006 Eicosanoate + Monoacylglycerol  (cytoplasm)
   Genes: 191506 or 177254 or 53361 or 39997 or lip2 or 189135 or 43311 or 50087 or 185927 or 191767 or 185301 or 193610

866. Glycerol 3-phosphate dehydrogenase (NAD+ dependent) (rev)
   sn-Glycerol 3-phosphate + NAD+ => NADH + Glycerone phosphate  (cytoplasm)
   Genes: 48886 or 172049

867. L-aminoadipate-semialdehyde dehydrogenase, EC 1.2.1.31
   2-aminoadipate + NADPH => 2-aminoadipate-semialdehyde (mitochondrial) + H2O + NADP+  (cytoplasm)
   Genes: 1111100 or 129526 or 194895 or 39114 or 1143382

868. L-aminoadipate-semialdehyde dehydrogenase, EC 1.2.1.31
   2-aminoadipate + NADH => 2-aminoadipate-semialdehyde (mitochondrial) + H2O + NAD+  (cytoplasm)
   Genes: 1111100 or 129526 or 194895 or 39114 or 1143382

869. Histidinol phosphatase, EC 3.1.3.15
   H2O + L-Histidinol phosphate => L-Histidinol + Orthophosphate  (cytoplasm)
   Genes: 56528

870. Histidinol dehydrogenase (fwd)
   H2O + L-Histidinol + 2 NAD+ => L-Histidine + 2 NADH  (cytoplasm)
   Genes: 56640 or 1182770

871. histidine decarboxylase, EC 4.1.1.22
   L-Histidine => CO2 + Histamine  (cytoplasm)
   Genes: 1117058

872. 4-amino-5-hydroxymethyl-2-methylpyrimidine phosphate synthase
   L-Histidine + Pyridoxal 5-phosphate => 3-Oxopropanoic acid + 4-amino-2-methyl-5-phosphooxymethylpyrimidine  (cytoplasm)
   Genes: nmtA

873. Aminoacyl-tRNA synthetase (His)
   ATP + L-Histidine + Aminoacyl-tRNA (His) => Aminoacyl-tRNA (His) loaded + AMP + Pyrophosphate  (cytoplasm)
   Genes: 1117666

874. Histidine ammonia-lyase, EC 4.3.1.3
   L-Histidine => Ammonia + trans-urocanic acid  (cytoplasm)
   Genes: 1081809 or 1126626 or 1129833

875. Histidinol dehydrogenase (rev)
   L-Histidine + 2 NADH => H2O + L-Histidinol + 2 NAD+  (cytoplasm)
   Genes: 56640 or 1182770

876. 5'-nucleotidase, EC 3.1.3.5
   H2O + Xanthosine 5'-phosphate => Orthophosphate + Xanthosine  (cytoplasm)
   Genes: 128775

877. Inosine-5'-monophosphate dehydrogenase (rev)
   NADH + Xanthosine 5'-phosphate => H2O + IMP + NAD+  (cytoplasm)
   Genes: 53197

878. 5'-nucleotidase, EC 3.1.3.5
   H2O + IMP => Inosine + Orthophosphate  (cytoplasm)
   Genes: 128775

879. Purine nucleosidase/purine nucleoside hydrolase, EC 3.2.2.1
   H2O + Inosine => Hypoxanthine + D-Ribose  (cytoplasm)
   Genes: 55818

880. Inosine kinase, EC 2.7.1.73
   ATP + Inosine => ADP + IMP  (cytoplasm)

881. purine nucleosidase, EC 3.2.2.1
   H2O + IMP => Hypoxanthine + D-Ribose 5-phosphate  (cytoplasm)
   Genes: 55818

882. 5-aminoimidazole-4-carboxamide ribonucleotide (AICAR) transformylase / IMP cyclohydrolase (rev)
   H2O + IMP => 1-(5'-Phosphoribosyl)-5-formamido-4-imidazolecarboxamide  (cytoplasm)
   Genes: 57068

883. 5-aminoimidazole-4-carboxamide ribonucleotide (AICAR) transformylase / IMP cyclohydrolase (fwd)
   1-(5'-Phosphoribosyl)-5-formamido-4-imidazolecarboxamide => H2O + IMP  (cytoplasm)
   Genes: 57068

884. Inosine-5'-monophosphate dehydrogenase (fwd)
   H2O + IMP + NAD+ => NADH + Xanthosine 5'-phosphate  (cytoplasm)
   Genes: 53197

885. Adenosine kinase, EC 2.7.1.20
   Adenosine + ATP => ADP + AMP  (cytoplasm)
   Genes: 214022

886. Dehydration of Aurasperone B to Fonsecinone C
   Aurasperone B => H2O + Fonsecinone C  (cytoplasm)

887. Dehydration of Aurasperone B to Fonsecinone B
   Aurasperone B => H2O + Fonsecinone B  (cytoplasm)

888. Dehydration of Aurasperone B to Aurasperone A
   Aurasperone B => 2 H2O + Aurasperone A  (cytoplasm)

889. Dehydration of Aurasperone B to Fonsecinone A
   Aurasperone B => 2 H2O + Fonsecinone A  (cytoplasm)

890. Dehydration of Aurasperone B to Fonsecinone C isomer
   Aurasperone B => H2O + Recycled fonsecinone C  (cytoplasm)

891. Dehydration of Aurasperone B to Fonsecinone B isomer
   Aurasperone B => H2O + Recycled fonsecinone B  (cytoplasm)

892. Dehydration of Aurasperone B to Asperpyrone B
   Aurasperone B => 2 H2O + Asperpyrone B  (cytoplasm)

893. Dehydration of Aurasperone B to Asperpyrone C
   Aurasperone B => 2 H2O + Asperpyrone C  (cytoplasm)

894. Dehydration of ywa1
   YWA1 => H2O + Norrubrofusarin  (cytoplasm)

895. Cyclization to YWA1 (rev)
   YWA1 => Common intermediate in naphtha-gamma-pyrone and melanine synthesis  (cytoplasm)

896. Cyclization to SMINT2 (fwd)
   Common intermediate in naphtha-gamma-pyrone and melanine synthesis => Cyclization product of SMINT1; Isomer to YWA1  (cytoplasm)

897. Cyclization to SMINT2 (rev)
   Cyclization product of SMINT1; Isomer to YWA1 => Common intermediate in naphtha-gamma-pyrone and melanine synthesis  (cytoplasm)

898. Oxaloacetate acetylhydrolase, EC 3.7.1.1
   H2O + Oxaloacetate => Acetate + Oxalate  (cytoplasm)
   Genes: oahA or DMML

899. Oxalate decarboxylase, EC 4.1.1.2
   Oxalate => CO2 + Formate  (cytoplasm)
   Genes: 182700

900. Malate dehydrogenase (rev)
   NADH + Oxaloacetate => (S)-Malate + NAD+  (cytoplasm)
   Genes: 1143651 or 48047 or 212768

901. Fumarate hydratase (fwd)
   (S)-Malate => Fumarate + H2O  (cytoplasm)
   Genes: 1133804

902. Malate dehydrogenase (fwd)
   (S)-Malate + NAD+ => NADH + Oxaloacetate  (cytoplasm)
   Genes: 1143651 or 48047 or 212768

903. Tartrate dehydratase (rev)
   H2O + Oxaloacetate => Tartrate  (cytoplasm)

904. Tartrate dehydrogenase (fwd)
   NAD+ + Tartrate => NADH + Oxaloglycolate  (cytoplasm)
   Genes: 1162480

905. Oxaloglycolate reductase, EC 1.1.1.92
   NADPH + Oxaloglycolate => CO2 + D-Glycerate + NADP+  (cytoplasm)

906. glycerate 3-kinase, EC 2.7.1.31
   ATP + D-Glycerate => 3-Phospho-D-glycerate + ADP  (cytoplasm)
   Genes: 186114

907. Tartrate dehydrogenase (rev)
   NADH + Oxaloglycolate => NAD+ + Tartrate  (cytoplasm)
   Genes: 1162480

908. Tartrate dehydratase (fwd)
   Tartrate => H2O + Oxaloacetate  (cytoplasm)

909. Aconitate hydratase (fwd)
   Citrate => cis-Aconitate + H2O  (cytoplasm)

910. Aconitate hydratase (rev)
   cis-Aconitate + H2O => Citrate  (cytoplasm)

911. Aconitate hydratase (fwd)
   cis-Aconitate + H2O => Isocitrate  (cytoplasm)

912. Aconitate hydratase (rev)
   Isocitrate => cis-Aconitate + H2O  (cytoplasm)

913. Phosphoacetylglucosamine mutase (fwd)
   N-Acetyl-D-glucosamine 6-phosphate => N-Acetyl-D-glucosamine 1-phosphate  (cytoplasm)
   Genes: 1097533 or 1097533

914. UDP-N-acetylglucosamine pyrophosphorylase, EC 2.7.7.23
   N-Acetyl-D-glucosamine 1-phosphate + UTP => Pyrophosphate + UDP-N-acetyl-D-glucosamine  (cytoplasm)
   Genes: 54451

915. Chitin synthase (chs1, chs2), EC 2.4.1.16
   UDP-N-acetyl-D-glucosamine => Chitin + UDP  (cytoplasm)
   Genes: 44589 or 53259 or 38285 or 50188 or 56923 or 45992 or 49223

916. Chitin deacetylase, EC 3.5.1.41
   Chitin + H2O => Acetate + Chitosan  (cytoplasm)
   Genes: 45285 or 173767

917. Chitosanase, EC 3.2.1.132
   Chitosan + H2O => D-Glucosamine  (cytoplasm)
   Genes: 1167022

918. Hexokinase (hxk), EC 2.7.1.1
   ATP + D-Glucosamine => ADP + D-Glucosamine 6-phosphate  (cytoplasm)
   Genes: hxkA or 134301 or glkA

919. UDP N-acetylglucosamine: dolichol phosphate N-acetylglucosaminylphosphoryl transferase, EC 2.7.8.15
   Dolichyl phosphate + UDP-N-acetyl-D-glucosamine => N-acetyl-α-D-glucosaminyl-diphosphodolichol + UMP  (cytoplasm)
   Genes: gptA

920. 5'-nucleotidase, EC 3.1.3.5
   H2O + UMP => Orthophosphate + Uridine  (cytoplasm)
   Genes: 128775

921. Uridine kinase, EC 2.7.1.48
   GTP + Uridine => GDP + UMP  (cytoplasm)
   Genes: 1128249

922. Cytidylate kinase (rev)
   ATP + UMP => ADP + UDP  (cytoplasm)
   Genes: 50815

923. Uridine kinase, EC 2.7.1.48
   ATP + Uridine => ADP + UMP  (cytoplasm)
   Genes: 1128249

924. Uridine hydrolase, EC 3.2.2.3
   H2O + Uridine => D-Ribose + Uracil  (cytoplasm)
   Genes: 42881

925. UPRTase, uracil phosphoribosyltransferase (furA), EC 2.4.2.9
   5-Phospho-alpha-D-ribose 1-diphosphate + Uracil => Pyrophosphate + UMP  (cytoplasm)
   Genes: 42030 or 49490 or 53518 or 54952

926. UDP-N-acetylglucosamine 4-epimerase (fwd)
   UDP-N-acetyl-D-glucosamine => UDP-N-acetyl-D-galactosamine  (cytoplasm)
   Genes: 1176233

927. UDP-N-acetylglucosamine 4-epimerase (rev)
   UDP-N-acetyl-D-galactosamine => UDP-N-acetyl-D-glucosamine  (cytoplasm)
   Genes: 1176233

928. Phosphoacetylglucosamine mutase (rev)
   N-Acetyl-D-glucosamine 1-phosphate => N-Acetyl-D-glucosamine 6-phosphate  (cytoplasm)
   Genes: 1097533 or 1097533

929. Mannitol 2-dehydrogenase (NADP+) (fwd)
   D-Mannitol + NADP+ => D-Fructose + NADPH  (cytoplasm)
   Genes: 37992 or mtdA

930. Hexokinase, EC 2.7.1.1
   ATP + D-Fructose => ADP + beta-D-Fructose 6-phosphate  (cytoplasm)
   Genes: hxkA or 134301

931. aldose-1-epimerase (rev)
   D-Fructose => beta-D-Fructose  (cytoplasm)
   Genes: 56084

932. aldose-1-epimerase (fwd)
   beta-D-Fructose => D-Fructose  (cytoplasm)
   Genes: 56084

933. Mannitol 2-dehydrogenase (NADP+) (rev)
   D-Fructose + NADPH => D-Mannitol + NADP+  (cytoplasm)
   Genes: 37992 or mtdA

934. Mannitol 2-dehydrogenase (NAD+) (fwd)
   D-Mannitol + NAD+ => D-Fructose + NADH  (cytoplasm)
   Genes: m2dh

935. Mannitol 2-dehydrogenase (NAD+) (rev)
   D-Fructose + NADH => D-Mannitol + NAD+  (cytoplasm)
   Genes: m2dh

936. Sorbitol (glucitol) dehydrogenase (NAD+) (rev)
   D-Fructose + NADH => NAD+ + D-Sorbitol  (cytoplasm)
   Genes: sdhA

937. L-xylo-3-hexulose reductase (rev)
   NADP+ + D-Sorbitol => NADPH + L-xylo-3-hexulose  (cytoplasm)
   Genes: lxrA or xhrA

938. galactitol dehydrogenase (rev)
   NADH + L-xylo-3-hexulose => Galactitol + NAD+  (cytoplasm)
   Genes: ladB or ladA

939. aldose reductase (rev)
   Galactitol + NADP+ => D-Galactose + NADPH  (cytoplasm)
   Genes: xyrA or 1127368

940. aldose-1-epimerase (fwd)
   D-Galactose => beta-D-Galactose  (cytoplasm)
   Genes: 56084

941. aldose-1-epimerase (rev)
   beta-D-Galactose => D-Galactose  (cytoplasm)
   Genes: 56084

942. aldose reductase (fwd)
   D-Galactose + NADPH => Galactitol + NADP+  (cytoplasm)
   Genes: xyrA or 1127368

943. galactitol dehydrogenase (fwd)
   Galactitol + NAD+ => NADH + L-xylo-3-hexulose  (cytoplasm)
   Genes: ladB or ladA

944. L-xylo-3-hexulose reductase (fwd)
   NADPH + L-xylo-3-hexulose => NADP+ + D-Sorbitol  (cytoplasm)
   Genes: lxrA or xhrA

945. D-Sorbitol dehydrogenase (acceptor) (rev)
   NAD+ + D-Sorbitol => NADH + L-Sorbose  (cytoplasm)
   Genes: 50731 or 185262 or xdhA or ladB or ladA

946. L-Iditol 2-dehydrogenase (NAD-dependent sorbitol dehydrogenase) (rev)
   NADH + L-Sorbose => L-Iditol + NAD+  (cytoplasm)
   Genes: GluE or 183939 or sdhA

947. L-Iditol 2-dehydrogenase (NAD-dependent sorbitol dehydrogenase) (fwd)
   L-Iditol + NAD+ => NADH + L-Sorbose  (cytoplasm)
   Genes: GluE or 183939 or sdhA

948. D-Sorbitol dehydrogenase (acceptor) (fwd)
   NADH + L-Sorbose => NAD+ + D-Sorbitol  (cytoplasm)
   Genes: 50731 or 185262 or xdhA or ladB or ladA

949. Sorbitol (glucitol) dehydrogenase (NAD+) (fwd)
   NAD+ + D-Sorbitol => D-Fructose + NADH  (cytoplasm)
   Genes: sdhA

950. Galactose 1-dehydrogenase (fwd)
   D-Galactose + NAD+ => D-Galactono-1,4-lactone + NADH  (cytoplasm)
   Genes: 54874 or 42164

951. 1,4-Lactonase (gamma-Lactonase) (fwd)
   D-Galactono-1,4-lactone + H2O => D-Galactonate  (cytoplasm)
   Genes: glsA

952. D-Galactonate dehydratase (fwd)
   D-Galactonate => 2-Dehydro-3-deoxy-D-galactonate + H2O  (cytoplasm)
   Genes: DgdB or DgdA

953. 2-Dehydro-3-deoxy-D-galactonate aldolase (fwd)
   2-Dehydro-3-deoxy-D-galactonate => D-Glyceraldehyde + Pyruvate  (cytoplasm)

954. Phosphomannomutase (rev)
   D-Mannose 6-phosphate => alpha-D-Mannose 1-phosphate  (cytoplasm)
   Genes: 209558 or 132771

955. Mannose-1-phosphate guanylyltransferase, EC 2.7.7.13
   GTP + alpha-D-Mannose 1-phosphate => GDP-mannose + Pyrophosphate  (cytoplasm)
   Genes: 55950 or 204833

956. Phosphomannomutase (fwd)
   alpha-D-Mannose 1-phosphate => D-Mannose 6-phosphate  (cytoplasm)
   Genes: 209558 or 132771

957. Adenylate kinase, dAMP kinase (fwd)
   ATP + dAMP => ADP + dADP  (cytoplasm)
   Genes: 46678

958. Ribonucleotide reductase, EC 1.17.4.1
   GDP + Reduced thioredoxin => dGDP + H2O + Oxidized thioredoxin  (cytoplasm)
   Genes: 1126165 and 1116400

959. Nucleoside-diphosphate kinase (fwd)
   ATP + dGDP => ADP + dGTP  (cytoplasm)
   Genes: 212435

960. Nucleoside-diphosphate kinase (rev)
   ADP + dGTP => ATP + dGDP  (cytoplasm)
   Genes: 212435

961. Guanylate kinase (fwd)
   ADP + dGDP => ATP + dGMP  (cytoplasm)
   Genes: 143052 or 130364

962. 5'-nucleotidase, EC 3.1.3.5
   dGMP + H2O => Deoxyguanosine + Orthophosphate  (cytoplasm)
   Genes: 128775

963. Guanylate kinase (rev)
   ATP + dGMP => ADP + dGDP  (cytoplasm)
   Genes: 143052 or 130364

964. Ribonucleotide reductase, small subunit (alt), beta chain, EC 1.17.4.1
   CDP + Reduced thioredoxin => dCDP + H2O + Oxidized thioredoxin  (cytoplasm)
   Genes: 1126165 and 1116400

965. Nucleoside-diphosphate kinase (fwd)
   ATP + dCDP => ADP + dCTP  (cytoplasm)
   Genes: 212435

966. Nucleoside-diphosphate kinase (rev)
   ADP + dCTP => ATP + dCDP  (cytoplasm)
   Genes: 212435

967. Nucleoside-phosphate kinase/ATP:UMP-CMP phosphotransferase/cytidylate kinase (rev)
   ADP + dCDP => ATP + dCMP  (cytoplasm)
   Genes: 50815

968. 5'-nucleotidase, EC 3.1.3.5
   dCMP + H2O => Deoxycytidine + Orthophosphate  (cytoplasm)
   Genes: 128775

969. Deoxycytidine deaminase, EC 3.5.4.5
   Deoxycytidine + H2O => Deoxyuridine + Ammonia  (cytoplasm)
   Genes: 50782

970. Nucleoside-phosphate kinase/ATP:UMP-CMP phosphotransferase/cytidylate kinase (fwd)
   ATP + dCMP => ADP + dCDP  (cytoplasm)
   Genes: 50815

971. Ribonucleotide reductase, small subunit (alt), beta chain, EC 1.17.4.1
   Reduced thioredoxin + UDP => dUDP + H2O + Oxidized thioredoxin  (cytoplasm)
   Genes: 1126165 and 1116400

972. Nucleoside-diphosphate kinase (fwd)
   ATP + dUDP => ADP + dUTP  (cytoplasm)
   Genes: 212435

973. dUTP pyrophosphatase (dUTPase), EC 3.6.1.23
   dUTP + H2O => dUMP + Pyrophosphate  (cytoplasm)
   Genes: 172313

974. 5'-nucleotidase, EC 3.1.3.5
   dUMP + H2O => Deoxyuridine + Orthophosphate  (cytoplasm)
   Genes: 128775

975. Uridylate kinase (fwd)
   ATP + dUMP => ADP + dUDP  (cytoplasm)
   Genes: 56895

976. Uridylate kinase (rev)
   ADP + dUDP => ATP + dUMP  (cytoplasm)
   Genes: 56895

977. Nucleoside-diphosphate kinase (rev)
   ADP + dUTP => ATP + dUDP  (cytoplasm)
   Genes: 212435

978. Anthranilate synthase (trpC), EC 4.1.3.27
   Chorismate + L-Glutamine => Anthranilate + L-Glutamate + Pyruvate  (cytoplasm)
   Genes: trpC

979. Hydroxylation of antrhanilic acid
   Anthranilate + NADPH + Oxygen => H2O + 3-Hydroxyanthranilate + NADP+  (cytoplasm)

980. 3-Hydroxyanthranilat-3,4-Dioxygenase, EC 1.13.11.6
   3-Hydroxyanthranilate + Oxygen => H2O + Quinolinate  (cytoplasm)
   Genes: 1109378

981. Phosphoribosylpyrophosphate amidotransferase/amidophosphoribosyltransferase, EC 2.4.2.14
   L-Glutamine + H2O + 5-Phospho-alpha-D-ribose 1-diphosphate => L-Glutamate + Pyrophosphate + 5-Phosphoribosylamine  (cytoplasm)
   Genes: 129349

982. Carbamoyl-phosphate synthetase, aspartate transcarbamylase, and glutamine amidotransferase, EC 6.3.5.5
   2 ATP + CO2 + L-Glutamine + 2 H2O => 2 ADP + Carbamoyl phosphate + L-Glutamate + Orthophosphate  (cytoplasm)
   Genes: 53574 and 53574 and 54890

983. Aspartate-carbamoyltransferase, EC 2.1.3.2
   L-Aspartate + Carbamoyl phosphate => N-Carbamoyl-L-aspartate + Orthophosphate  (cytoplasm)
   Genes: 55738

984. Dihydroorotase (fwd)
   N-Carbamoyl-L-aspartate => (S)-Dihydroorotate + H2O  (cytoplasm)
   Genes: 205639 or 55738

985. Dihydroorotate dehydrogenase, EC 1.3.3.1
   (S)-Dihydroorotate + Oxygen => Hydrogen peroxide + Orotate  (cytoplasm)
   Genes: 36779

986. Orotate phosphoribosyltransferase 1, EC 2.4.2.10
   Orotate + 5-Phospho-alpha-D-ribose 1-diphosphate => Orotidine 5'-phosphate + Pyrophosphate  (cytoplasm)
   Genes: 55173

987. Orotidine-5'-phosphate decarboxylase (pyrA), EC 4.1.1.23
   Orotidine 5'-phosphate => CO2 + UMP  (cytoplasm)
   Genes: pyrG

988. Dihydroorotase (rev)
   (S)-Dihydroorotate + H2O => N-Carbamoyl-L-aspartate  (cytoplasm)
   Genes: 205639 or 55738

989. CTP synthase, EC 6.3.4.2
   ATP + L-Glutamine + H2O + UTP => ADP + CTP + L-Glutamate + Orthophosphate  (cytoplasm)
   Genes: 57431

990. Cdp-diacylglycerol synthetase (phosphatidate cytidylyltransferase ), EC 2.7.7.41
   CTP + Phosphatidate used for phosphatidylserine => Pyrophosphate + Cdp-diacylglycerol used for phosphatidylserine  (cytoplasm)
   Genes: 181254

991. Dolichol kinase, EC 2.7.1.108
   CTP + Dolichol => CDP + Dolichyl phosphate  (cytoplasm)
   Genes: 1126586

992. Nucleoside-diphosphate kinase (rev)
   ATP + CDP => ADP + CTP  (cytoplasm)
   Genes: 212435

993. Nucleoside-diphosphate kinase (fwd)
   ADP + CTP => ATP + CDP  (cytoplasm)
   Genes: 212435

994. Adenylate kinase (rev)
   ADP + CDP => AMP + CTP  (cytoplasm)
   Genes: 46678 or adk1

995. Adenylate kinase (fwd)
   AMP + CTP => ADP + CDP  (cytoplasm)
   Genes: 46678 or adk1

996. Cytidylate kinase (fwd)
   ADP + CDP => ATP + CMP  (cytoplasm)
   Genes: 50815

997. Aminoacyl-tRNA synthetase (Gln)
   ATP + L-Glutamine + Aminoacyl-tRNA (Gln) => Aminoacyl-tRNA (Gln) loaded + AMP + Pyrophosphate  (cytoplasm)
   Genes: 1159558

998. L-amino acid oxidase, EC 1.4.3.2
   L-Aspartate + H2O + Oxygen => Hydrogen peroxide + Ammonia + Oxaloacetate  (cytoplasm)
   Genes: 176790

999. Argininosuccinate synthase, EC 6.3.4.5
   L-Aspartate + ATP + L-Citrulline => AMP + Argininosuccinate + Pyrophosphate  (cytoplasm)
   Genes: 43683 or 40489

1000. Aspartate kinase, EC 2.7.2.4
   L-Aspartate + ATP => ADP + 4-Phospho-L-aspartate  (cytoplasm)
   Genes: 54942

1001. Aspartic beta semi-aldehyde dehydrogenase, aspartate semialdehyde dehydrogenase, EC 1.2.1.11
   4-Phospho-L-aspartate + NADPH => L-Aspartate 4-semialdehyde + NADP+ + Orthophosphate  (cytoplasm)
   Genes: 209010

1002. Aspartate alpha-decarboxylase, EC 4.1.1.11
   L-Aspartate => CO2 + beta-Alanine  (cytoplasm)
   Genes: 173821

1003. Pantoate-B-alanine ligase, EC 6.3.2.1
   ATP + (R)-Pantoate + beta-Alanine => AMP + (R)-Pantothenate + Pyrophosphate  (cytoplasm)
   Genes: 1128706

1004. Pantothenate kinase, EC 2.7.1.33
   ATP + (R)-Pantothenate => D-4'-Phosphopantothenate + ADP  (cytoplasm)
   Genes: 37546

1005. L-aminoacid oxidase, EC 1.4.3.16
   L-Aspartate + Oxygen => Hydrogen peroxide + Iminoaspartate  (cytoplasm)

1006. Aminoacyl-tRNA synthetase (Asp)
   L-Aspartate + ATP + Aminoacyl-tRNA (Asp) => Aminoacyl-tRNA (Asp) loaded + AMP + Pyrophosphate  (cytoplasm)
   Genes: 1221998 or 55404 or 1121041 or 1024201

1007. Maleylacetoacetate isomerase (rev)
   4-Fumarylacetoacetate => 4-Maleylacetoacetate  (cytoplasm)
   Genes: 180792 or 1187762

1008. 3-hydroxy-3-methylglutaryl-coenzyme A (HMG-CoA) reductase isozyme (fwd)
   (S)-3-Hydroxy-3-methylglutaryl-CoA + 2 NADPH => CoA + (R)-Mevalonate + 2 NADP+  (cytoplasm)
   Genes: 213343 or 1212963 or 188317 or 44946

1009. Mevalonate kinase, EC 2.7.1.36
   ATP + (R)-Mevalonate => ADP + (R)-5-Phosphomevalonate  (cytoplasm)
   Genes: 1187160

1010. Phosphomevalonate kinase, EC 2.7.4.2
   ATP + (R)-5-Phosphomevalonate => ADP + (R)-5-Diphosphomevalonate  (cytoplasm)
   Genes: 211137

1011. Diphosphomevalonate decarboxylase, EC 4.1.1.33
   ATP + (R)-5-Diphosphomevalonate => ADP + CO2 + Isopentenyl diphosphate + Orthophosphate  (cytoplasm)
   Genes: 1094131

1012. Prenyltransferase, EC 2.5.1.1
   Dimethylallyl diphosphate + Isopentenyl diphosphate => Geranyl diphosphate + Pyrophosphate  (cytoplasm)
   Genes: 38877

1013. Farnesyl diphosphate synthetase (FPP synthetase), EC 2.5.1.10
   Geranyl diphosphate + Isopentenyl diphosphate => trans,trans-Farnesyl diphosphate + Pyrophosphate  (cytoplasm)
   Genes: 125382 or 134931

1014. Squalene synthase, EC 2.5.1.21
   2 trans,trans-Farnesyl diphosphate + NADPH => NADP+ + 2 Pyrophosphate + Squalene  (cytoplasm)
   Genes: 130900

1015. Squalene monooxygenase, EC 1.14.99.7
   NADPH + Oxygen + Squalene => H2O + NADP+ + (S)-2,3-Epoxysqualene  (cytoplasm)
   Genes: 213441

1016. 2,3-oxidosqualene-lanosterol cyclase (fwd)
   (S)-2,3-Epoxysqualene => Lanosterol  (cytoplasm)
   Genes: 181224 or 189003

1017. Cytochrome p450 lanosterol 14A-demethylase (ERG11)
   Lanosterol + 3 NADPH + 3 Oxygen => 4,4-Dimethyl-5alpha-cholesta-8,14,24-trien-3beta-ol + Formate + 4 H2O + 3 NADP+  (cytoplasm)
   Genes: 55947

1018. C-14 sterol reductase (ERG24)
   4,4-Dimethyl-5alpha-cholesta-8,14,24-trien-3beta-ol + NADPH => 14-Demethyllanosterol + NADP+  (cytoplasm)
   Genes: 51895

1019. C-4 sterol methyl oxidase (ERG25), EC 1.14.13.72
   14-Demethyllanosterol + 3 NADPH + 3 Oxygen => 4-methylcholesta-8,24-diene-3-ol-4-carboxylate + Intracellular protons + 4 H2O + 3 NADP+  (cytoplasm)
   Genes: 44595
   Rhea 32318

1020. 2,3-oxidosqualene-lanosterol cyclase (rev)
   Lanosterol => (S)-2,3-Epoxysqualene  (cytoplasm)
   Genes: 181224 or 189003

1021. Nonaprenyl diphosphate biosynthesis, EC 2.5.1.84
   Geranyl diphosphate + 7 Isopentenyl diphosphate => all-trans-nonaprenyl diphosphate + 7 Pyrophosphate  (cytoplasm)
   Genes: 1154946

1022. 4-hydroxybenzoate polyprenyltransferase, EC 2.5.1.39
   4-Hydroxybenzoic acid + all-trans-nonaprenyl diphosphate => 4-hydroxy-3-all-trans-nonaprenylbenzoic acid + Pyrophosphate  (cytoplasm)
   Genes: 1126069

1023. Monooxygenase, EC 1.14.13.-
   4-hydroxy-3-all-trans-nonaprenylbenzoic acid + NADPH + Oxygen => 3-nonaprenyl-4,5-dihydroxybenzoic acid + H2O + NADP+  (cytoplasm)
   Genes: 1182508

1024. Isopentenyl diphosphate:dimethylallyl diphosphate isomerase (IPP isomerase) (fwd)
   Isopentenyl diphosphate => Dimethylallyl diphosphate  (cytoplasm)
   Genes: 52621

1025. tyrosine O-prenyltransferase, EC 2.5.1.122
   Dimethylallyl diphosphate + D-Tyrosine => 4-O-dimethylallyl-D-tyrosine + Pyrophosphate  (cytoplasm)
   Genes: TyrPT

1026. tyrosine O-prenyltransferase, EC 2.5.1.122
   alpha-methyl-L-tyrosine + Dimethylallyl diphosphate => 2-amino-2-methyl-3-{4-[(3-methylbut-2-en-1-yl)oxy]phenyl}propanoic acid + Pyrophosphate  (cytoplasm)
   Genes: TyrPT

1027. tyrosine O-prenyltransferase, EC 2.5.1.122
   3-fluoro-D-tyrosine + Dimethylallyl diphosphate => (2R)-2-amino-3-{3-fluoro-4-[(3-methylbut-2-en-1-yl)oxy]phenyl}propanoic acid + Pyrophosphate  (cytoplasm)
   Genes: TyrPT

1028. tyrosine O-prenyltransferase, EC 2.5.1.122
   3-fluoro-L-tyrosine + Dimethylallyl diphosphate => (2S)-2-amino-3-{3-fluoro-4-[(3-methylbut-2-en-1-yl)oxy]phenyl}propanoic acid + Pyrophosphate  (cytoplasm)
   Genes: TyrPT

1029. tyrosine O-prenyltransferase, EC 2.5.1.122
   3-iodo-L-tyrosine + Dimethylallyl diphosphate => (2S)-2-amino-3-{3-iodo-4-[(3-methylbut-2-en-1-yl)oxy]phenyl}propanoic acid + Pyrophosphate  (cytoplasm)
   Genes: TyrPT

1030. tyrosine O-prenyltransferase, EC 2.5.1.122
   Dimethylallyl diphosphate + 3,4-Dihydroxy-L-phenylalanine => (2S)-2-amino-3-{3-hydroxy-4-[(3-methylbut-2-en-1-yl)oxy]phenyl}propanoic acid + Pyrophosphate  (cytoplasm)
   Genes: TyrPT